483.52 (emmamglass/PATHGENN): Exchange and demand reactions
Organism: Neisseria cinerea
46 reactions.

Boundary reactions, cytosol, both ways: Oxalosuccinate; Sulfate; 2-Oxoadipate; Sulfite; N2.

Boundary reactions, extracellular, both ways: Na+; L-Leucine; PAN; Co2+; Pyridoxol; Fe2+; H2O; L-Tyrosine; L-Methionine; Riboflavin; L-Lysine; L-Cysteine; Phosphate; BIOT; Mn2+; K+; L-Tryptophan; L-Threonine; Mg; L-Histidine; Cl-; L-Isoleucine; L-Arginine; L-Proline; L-Valine; Thyminose; Folate; Nicotinamide; Ca2+; L-Alanine; L-Asparagine; L-Aspartate; L-Glutamine; L-Glutamate; Glycine; L-Phenylalanine; L-Serine; D-Glucose; Cytosine; HYXN.

Boundary reactions, cytosol, leaves the system: Biomass.